One subsystem of . (ModelSEED/MicrobiomeNotebooks), a genome-scale metabolic model of Adlercreutzia equolifaciens DSM 19450: 3 reactions and 3 genes.
The model file names no subsystems; reactions are grouped by the subsystem or pathway that their identifiers have in BiGG, VMH, KEGG or MetaCyc, so a group may be only a fragment of its pathway.

1. L-aspartate 1-carboxy-lyase (beta-alanine-forming), EC 4.1.1.11, 4.1.1.15
   L-Aspartate + H+ => CO2 + beta-Alanine  (cytosol)
   Genes: JACNIE_04135

2. 3-aminopropanal:NAD+ oxidoreductase, EC 1.2.1.-, 1.2.1.19, 1.2.1.3
   NADH + 2 H+ + beta-Alanine <=> H2O + NAD + 3-Aminopropanal  (cytosol)
   Genes: JACNIE_00460

3. (R)-Pantoate:beta-alanine ligase (AMP-forming), EC 6.3.2.1
   ATP + beta-Alanine + Pantoate => PPi + AMP + 2 H+ + PAN  (cytosol)
   Genes: JACNIE_04130

Subsystem: beta-Alanine metabolism